De Novo Triacylglycerol Biosynthesis TG(20:3(8Z,11Z,14Z)/20:4(8Z,11Z,14Z,17Z)/20:5(5Z,8Z,11Z,14Z,17Z)) (SMP0067975, PW068985)

Organism: Mus musculus
Category: Metabolite Pathway / Metabolic
Propagated by homology from SMP0035147

Reactions
1. NADH + Dihydroxyacetone phosphate + Hydrogen Ion => NAD + Glycerol 3-phosphate; enzyme: Glycerol-3-phosphate dehydrogenase [NAD(+)], cytoplasmic (Gpd1)
2. Dihomo-gamma-Linolenoyl-CoA + Glycerol 3-phosphate => Coenzyme A + LPA(20:3(8Z,11Z,14Z)/0:0); enzyme: Glycerol-3-phosphate acyltransferase 1, mitochondrial (Gpam)
3. Transport: LPA(20:3(8Z,11Z,14Z)/0:0) [Mitochondrial Outer Membrane] => LPA(20:3(8Z,11Z,14Z)/0:0) [Endoplasmic Reticulum Membrane]
4. Eicosatetraenoyl-CoA + LPA(20:3(8Z,11Z,14Z)/0:0) => Coenzyme A + PA(20:3(8Z,11Z,14Z)/20:4(8Z,11Z,14Z,17Z)); enzyme: 1-acyl-sn-glycerol-3-phosphate acyltransferase beta (Agpat2)
5. Water + PA(20:3(8Z,11Z,14Z)/20:4(8Z,11Z,14Z,17Z)) => DG(20:3(8Z,11Z,14Z)/20:4(8Z,11Z,14Z,17Z)/0:0) + Phosphate; enzyme: Phosphatidate phosphatase LPIN1 (Lpin1)
6. DG(20:3(8Z,11Z,14Z)/20:4(8Z,11Z,14Z,17Z)/0:0) + Eicosapentaenoyl-CoA => Coenzyme A + TG(20:3(8Z,11Z,14Z)/20:4(8Z,11Z,14Z,17Z)/20:5(5Z,8Z,11Z,14Z,17Z)); enzyme: Diacylglycerol O-acyltransferase 1 (Dgat1)

Linked pathways
Glycolysis via Dihydroxyacetone phosphate

Proteins
Diacylglycerol O-acyltransferase 1 (Dgat1, Q9Z2A7); Glycerol-3-phosphate acyltransferase 1, mitochondrial (Gpam, Q61586); Phosphatidate phosphatase LPIN1 (Lpin1, Q91ZP3); 1-acyl-sn-glycerol-3-phosphate acyltransferase beta (Agpat2, Q8K3K7); Glycerol-3-phosphate dehydrogenase [NAD(+)], cytoplasmic (Gpd1, P13707)

Metabolites
Coenzyme A; DG(20:3(8Z,11Z,14Z)/20:4(8Z,11Z,14Z,17Z)/0:0); Dihomo-gamma-Linolenoyl-CoA; Dihydroxyacetone phosphate; Eicosapentaenoyl-CoA; Eicosatetraenoyl-CoA; Glycerol 3-phosphate; Hydrogen Ion; LPA(20:3(8Z,11Z,14Z)/0:0); NAD; NADH; PA(20:3(8Z,11Z,14Z)/20:4(8Z,11Z,14Z,17Z)); Phosphate; TG(20:3(8Z,11Z,14Z)/20:4(8Z,11Z,14Z,17Z)/20:5(5Z,8Z,11Z,14Z,17Z)); Water

Summary
A triglyceride (TG, triacylglycerol, TAG, or triacylglyceride) is an ester derived from glycerol and three fatty acids. Triglycerides are the main constituents of body fat in humans and other animals, as well as vegetable fat. They are also present in the blood to enable the bidirectional transference of adipose fat and blood glucose from the liver, and are a major component of human skin oils (Wikipedia). De novo biosynthesis of triglycerides is also known as the phosphatidic acid pathway, and it is mainly associated with the liver and adipose tissue. All membrane-localized enzymes are coloured dark green in the image. First, dihydroxyacetone phosphate (or glycerone phosphate) from glycolysis is used by the cytosolic enzyme glycerol-3-phosphate dehydrogenase [NAD(+)] to synthesize sn-glycerol 3-phosphate. Second, the mitochondrial outer membrane enzyme glycerol-3-phosphate acyltransferase esterifies an acyl-group to the sn-1 position of sn-glycerol 3-phosphate to form 1-acyl-sn-glycerol 3-phosphate (lysophosphatidic acid or LPA). The next three steps are localized to the endoplasmic reticulum membrane. The enzyme 1-acyl-sn-glycerol-3-phosphate acyltransferase converts LPA into phosphatidic acid (1,2-diacyl-sn-glycerol 3-phosphate) by esterifying an acyl-group to the sn-2 position of the glycerol backbone. Next, magnesium-dependent phosphatidate phosphatase catalyzes the conversion of phosphatidic acid into diacylglycerol. Last, the enzyme diacylglycerol O-acyltransferase synthesizes triacylglycerol from diacylglycerol and a fatty acyl-CoA.

References
PMID 8944226, PMID 3027100, PMID 3755721, PMID 3015943, PMID 11792863, PMID 11138012, PMID 16141072